A KEGG organism pathway
Organism: Bacillus subtilis QB928 (Prokaryotes > Bacteria > Bacilli > Bacillus)
Derived from the reference map by orthology, which does not show that the pathway is active here.

## Reaction sequence 1 (genes listed for only part of it)
Step 1: Prephenate => 3-[(4R)-4-Hydroxycyclohexa-1,5-dien-1-yl]-2-oxopropanoate. Prephenate <=> 3-[(4R)-4-Hydroxycyclohexa-1,5-dien-1-yl]-2-oxopropanoate + CO2 (R10934, EC 4.1.1.100). Catalysed by prephenate decarboxylase: bacA (B657_37740).
Step 2: 3-[(4R)-4-Hydroxycyclohexa-1,5-dien-1-yl]-2-oxopropanoate <=> 3-[(1E,4R)-4-Hydroxycyclohex-2-en-1-ylidene]-2-oxopropanoate (R11065, EC 5.3.3.19). Catalysed by 3-[(4R)-4-hydroxycyclohexa-1,5-dien-1-yl]-2-oxopropanoate isomerase: bacB (B657_37730).
Step 3: 3-[(1E,4R)-4-Hydroxycyclohex-2-en-1-ylidene]-2-oxopropanoate => (3E)-3-[(1R,5R,6S)-5-Hydroxy-7-oxabicyclo[4.1.0]heptan-2-ylidene]-2-oxopropanoate. Reaction R11066. No gene is listed for this step.
Step 4: (3E)-3-[(1R,5R,6S)-5-Hydroxy-7-oxabicyclo[4.1.0]heptan-2-ylidene]-2-oxopropanoate => 3-[(1R,2S,5R,6S)-5-Hydroxy-7-oxabicyclo[4.1.0]heptan-2-yl]-2-oxopropanoate. (3E)-3-[(1R,5R,6S)-5-Hydroxy-7-oxabicyclo[4.1.0]heptan-2-ylidene]-2-oxopropanoate + NADH + H+ <=> 3-[(1R,2S,5R,6S)-5-Hydroxy-7-oxabicyclo[4.1.0]heptan-2-yl]-2-oxopropanoate + NAD+ (R11067). Catalysed by bacilysin biosynthesis oxidoreductase BacG: bacH (B657_37680).
Step 5: 3-[(1R,2S,5R,6S)-5-Hydroxy-7-oxabicyclo[4.1.0]heptan-2-yl]-2-oxopropanoate => L-Dihydroanticapsin. 3-[(1R,2S,5R,6S)-5-Hydroxy-7-oxabicyclo[4.1.0]heptan-2-yl]-2-oxopropanoate + L-Phenylalanine <=> L-Dihydroanticapsin + Phenylpyruvate (R11068). Catalysed by bacilysin biosynthesis transaminase BacF: bacG (B657_37690).
Step 6: L-Dihydroanticapsin => L-Anticapsin. L-Dihydroanticapsin + NAD+ <=> L-Anticapsin + NADH + H+ (R10917, EC 1.1.1.385). Catalysed by dihydroanticapsin dehydrogenase: bacC (B657_37720).
Step 7: L-Anticapsin => Bacilysin. L-Anticapsin + L-Alanine + ATP <=> Bacilysin + Orthophosphate + ADP (R11064, EC 6.3.2.49). Catalysed by L-alanine-L-anticapsin ligase: bacD (B657_37710).

## Reaction sequence 2
Step 1: D-Glucose 6-phosphate => 3-Dehydro-D-glucose 6-phosphate. D-Glucose 6-phosphate + NAD+ <=> 3-Dehydro-D-glucose 6-phosphate + NADH + H+ (R10519, EC 1.1.1.361). Catalysed by glucose-6-phosphate 3-dehydrogenase: ntdC (B657_10530).
Step 2: 3-Dehydro-D-glucose 6-phosphate => Kanosamine 6-phosphate. Kanosamine 6-phosphate + 2-Oxoglutarate <=> 3-Dehydro-D-glucose 6-phosphate + L-Glutamate (R10698, EC 2.6.1.104). Catalysed by 3-dehydro-glucose-6-phosphate---glutamate transaminase: ntdA (B657_10550).
Step 3: Kanosamine 6-phosphate => Kanosamine. Kanosamine 6-phosphate + H2O <=> Kanosamine + Orthophosphate (R10547, EC 3.1.3.92). Catalysed by kanosamine-6-phosphate phosphatase: ntdB (B657_10540).

## Further reactions
Anthraniloyl-CoA => 2-Methylquinolin-4-ol. Anthraniloyl-CoA + 2 Malonyl-CoA <=> 2-Methylquinolin-4-ol + 3 CO2 + 3 CoA (R12049, EC 2.3.1.-). Catalysed by acyl carrier protein: acpA (B657_15920).

This pathway is Biosynthesis of various antibiotics - Bacillus subtilis QB928.
KEGG pathway bsq00998
Class: Metabolism > Biosynthesis of other secondary metabolites

## Modules complete in this genome
Kanosamine biosynthesis, glucose-6P => kanosamine (M00877)
Bacilysin biosynthesis, prephenate => bacilysin (M00787)
